YL31 (AGStecher/OMM12-Resource): unsaturated, even numbered fatty acid beta-oxidation
Organism: Flavonifractor plautii
22 reactions and 1 gene.

- 3-Hydroxypropanoyl-CoA <-> H2O + Acrylyl-CoA in the cytosol. 3-Hydroxypropionyl-CoA hydro-lyase (EC 4.2.1.116), encoded by QQR04801_1.
- 3-Hydroxyisovaleryl-CoA <-> H2O + H+ + Dimethylacryloyl-CoA in the cytosol. 3-Hydroxyisopentyl-CoA hydro-lyase (EC 4.2.1.17), encoded by QQR04801_1.
- (S)-3-Hydroxydodecanoyl-CoA <-> H2O + (2E)-Dodecenoyl-CoA in the cytosol. (S)-3-Hydroxydodecanoyl-CoA hydro-lyase (EC 4.2.1.74), encoded by QQR04801_1.
- 2-methyl-3-hydroxy-butyryl-CoA <-> H2O + Tiglyl-CoA in the cytosol. (2S,3S)-3-Hydroxy-2-methylbutanoyl-CoA hydro-liase (EC 4.2.1.17), encoded by QQR04801_1.
- H2O + H+ + Tiglyl-CoA <-> 3-Hydroxy-2-methyl-butyryl-CoA in the cytosol. Enoyl-CoA-hydratase-1 (EC 4.2.1.17), encoded by QQR04801_1.
- H2O + Methacrylyl-CoA <-> (S)-3-Hydroxyisobutyryl-CoA in the cytosol. (S)-3-Hydroxyisobutyryl-CoA hydro-lyase (EC 4.2.1.17), encoded by QQR04801_1.
- (S)-3-Hydroxyhexadecanoyl-CoA <-> H2O + (2E)-Hexadecenoyl-CoA in the cytosol. (S)-3-Hydroxyhexadecanoyl-CoA hydro-lyase (EC 4.2.1.74), encoded by QQR04801_1.
- (S)-3-Hydroxytetradecanoyl-CoA <-> H2O + (2E)-Tetradecenoyl-CoA in the cytosol. (S)-3-Hydroxytetradecanoyl-CoA hydro-lyase (EC 4.2.1.74), encoded by QQR04801_1.
- (S)-Hydroxydecanoyl-CoA <-> H2O + (2E)-Decenoyl-CoA in the cytosol. (S)-Hydroxydecanoyl-CoA hydro-lyase (EC 4.2.1.74), encoded by QQR04801_1.
- (S)-Hydroxyoctanoyl-CoA <-> H2O + (2E)-Octenoyl-CoA in the cytosol. (S)-Hydroxyoctanoyl-CoA hydro-lyase (EC 4.2.1.74), encoded by QQR04801_1.
- (S)-Hydroxyhexanoyl-CoA <-> H2O + (2E)-Hexenoyl-CoA in the cytosol. (S)-Hydroxyhexanoyl-CoA hydro-lyase (EC 4.2.1.74), encoded by QQR04801_1.
- H2O + cis-2-Methyl-5-isopropylhexa-2,5-dienoyl-CoA <-> 3-Hydroxy-2,6-dimethyl-5-methylene-heptanoyl-CoA in the cytosol. cis-2-Methyl-5-isopropylhexa-2,5-dienoyl-CoA hydro-lyase (EC 4.2.1.17), encoded by QQR04801_1.
- H2O + trans-2-Methyl-5-isopropylhexa-2,5-dienoyl-CoA <-> 3-Hydroxy-2,6-dimethyl-5-methylene-heptanoyl-CoA in the cytosol. trans-2-Methyl-5-isopropylhexa-2,5-dienoyl-CoA hydro-lyase (EC 4.2.1.17), encoded by QQR04801_1.
- H2O + 5-Carboxy-2-pentenoyl-CoA <-> H+ + (3S)-3-Hydroxyadipyl-CoA in the cytosol. (3S)-3-hydroxyacyl-CoA hydro-lyase (EC 4.2.1.17), encoded by QQR04801_1.
- (S)-3-Hydroxyacyl-CoA <-> H2O + trans-2-Enoyl-CoA in the cytosol. (3S)-3-Hydroxyacyl-CoA hydro-lyase (EC 4.2.1.74), encoded by QQR04801_1.
- (R)-3-Hydroxyacyl-CoA <-> H2O + cis-2,3-Dehydroacyl-CoA in the cytosol. (3R)-3-Hydroxyacyl-CoA hydro-lyase (EC 4.2.1.17), encoded by QQR04801_1.
- 3-Hydroxy-OPC8-CoA <-> H2O + trans-2-Enoyl-OPC8-CoA in the cytosol. rxn07679 (EC 4.2.1.74), encoded by QQR04801_1.
- 3-Hydroxy-OPC6-CoA <-> H2O + trans-2-Enoyl-OPC6-CoA in the cytosol. rxn07683 (EC 4.2.1.74), encoded by QQR04801_1.
- 3-Hydroxy-OPC4-CoA <-> H2O + trans-2-Enoyl-OPC4-CoA in the cytosol. rxn07687 (EC 4.2.1.74), encoded by QQR04801_1.
- H2O + (2E)-5-Methylhexa-2,4-dienoyl-CoA <-> 3-Hydroxy-5-methylhex-4-enoyl-CoA in the cytosol. 3-hydroxy-5-methylhex-4-enoyl-CoA hydro-lyase (EC 4.2.1.17), encoded by QQR04801_1.
- (S)-3-Hydroxyoctadecanoyl-CoA <-> H2O + (2E)-Octadecenoyl-CoA in the cytosol. 3-hydroxyacyl-CoA dehydratase (3-hydroxyoctadecanoyl-CoA) (EC 4.2.1.17), encoded by QQR04801_1.
- H2O + H+ + Methacrylyl-CoA <-> 3-Hydroxyisobutyryl-CoA in the cytosol. Enoyl-CoA hydratase (EC 4.2.1.17), encoded by QQR04801_1.